Toluene degradation in Lactobacillus buchneri NRRL B 30929
Subsystem of AGORA2 Lactobacillus buchneri NRRL B 30929, a genome-scale metabolic model of Lactobacillus buchneri NRRL B 30929, version 2.01. It holds 4 reactions and 6 genes.
Reactions are grouped by the subsystem they have in other AGORA2 strains.

reaction | equation | compartment | EC | gene rule | PMID
(3S)-3-Hydroxyacyl-CoA:NAD+ oxidoreductase | (Hydroxymethylphenyl)succinyl-CoA + NAD+ ⇌ Benzoylsuccinyl-CoA + H+ + NADH | cytoplasm | - | LBUC_RS11775 or LBUC_RS00605 or LBUC_RS00350 | -
Benzyl alcohol dehydrogenase | 3-Methylbenzyl alcohol + NAD+ ⇌ 3-Methylbenzaldehyde + H+ + NADH | cytoplasm | - | WP_013728688.1 or WP_013727631.1 | -
Benzyl alcohol:NAD+ oxidoreductase | Hydroxymethylbenzene|Phenylcarbinol|Phenylmethanol|Benzenemethanol|alpha-Hydroxytoluene|Benzyl alcohol + NAD+ ⇌ Benzaldehyde + H+ + NADH | cytoplasm | - | WP_013728688.1 or WP_013727631.1 | -
4-Carboxymethyl-4-methylbut-2-en-1,4-olide methylmutase | 4-Methylmuconolactone ⇌ 3-Methylmuconolactone | cytoplasm | - | WP_013727198.1 | -

Genes: LBUC_RS11775, LBUC_RS00605, LBUC_RS00350, WP_013728688.1, WP_013727631.1, WP_013727198.1